Nucleotide metabolism - Oxyplasma meridianum
KEGG pathway omr01232
Organism: Oxyplasma meridianum (Prokaryotes > Archaea > Thermoplasmatota > Oxyplasma)
Derived from the reference map by orthology, which does not show that the pathway is active here.
Only part of this genome's gene assignments is listed here.
Class: Pathway map

Adenine ribonucleotide biosynthesis, IMP => ADP,ATP (module M00049, complete in this genome)
1) IMP => N6-(1,2-Dicarboxyethyl)-AMP. Reaction R01135.
2) N6-(1,2-Dicarboxyethyl)-AMP => AMP. N6-(1,2-Dicarboxyethyl)-AMP <=> Fumarate + AMP (R01083, EC 4.3.2.2). Catalysed by adenylosuccinate lyase: purB (OXIME_000899).
3) AMP <=> ADP. Reaction R00127 or R00333.
4) ADP <=> ATP. ATP + NDP <=> ADP + Nucleoside triphosphate (R00331, EC 2.7.4.6). Catalysed by nucleoside-diphosphate kinase: ndk (OXIME_000506).

Deoxyribonucleotide biosynthesis, ADP/GDP/CDP/UDP => dATP/dGTP/dCTP/dUTP (module M00053, partly present)
1) ADP => dADP. Reaction R02017.
2) dADP <=> dATP. ATP + dADP <=> ADP + dATP (R01137, EC 2.7.4.6). Catalysed by nucleoside-diphosphate kinase: ndk.
3) New starting compound: GDP => dGDP. Reaction R02019.
4) dGDP <=> dGTP. ATP + dGDP <=> ADP + dGTP (R01857, EC 2.7.4.6). Catalysed by nucleoside-diphosphate kinase: ndk.
5) New starting compound: CDP => dCDP. Reaction R02024.
6) dCDP <=> dCTP. ATP + dCDP <=> ADP + dCTP (R02326, EC 2.7.4.6). Catalysed by nucleoside-diphosphate kinase: ndk.
7) New starting compound: UDP <=> dUDP. Reaction R02018.
8) dUDP <=> dUTP. ATP + dUDP <=> ADP + dUTP (R02331, EC 2.7.4.6). Catalysed by nucleoside-diphosphate kinase: ndk.

Pyrimidine ribonucleotide biosynthesis, UMP => UDP/UTP,CDP/CTP (module M00052, partly present)
1) UMP <=> UDP. ATP + UMP <=> ADP + UDP (R00158, EC 2.7.4.22). Catalysed by uridylate kinase: pyrH (OXIME_000727).
2) UDP <=> UTP. ATP + UDP <=> ADP + UTP (R00156, EC 2.7.4.6). Catalysed by nucleoside-diphosphate kinase: ndk.
3) UTP => CTP. Reaction R00571 or R00573.
4) CTP <=> CDP. ATP + CDP <=> ADP + CTP (R00570, EC 2.7.4.6). Catalysed by nucleoside-diphosphate kinase: ndk.

Guanine ribonucleotide biosynthesis, IMP => GDP,GTP (module M00050, partly present)
1) IMP => Xanthosine 5'-phosphate. IMP + NAD+ + H2O <=> Xanthosine 5'-phosphate + NADH + H+ (R01130, EC 1.1.1.205). Catalysed by IMP dehydrogenase: guaB (OXIME_001357).
2) Xanthosine 5'-phosphate => GMP. Reaction R01230 or R01231.
3) GMP <=> GDP. Reaction R00332.
4) GDP <=> GTP. ATP + GDP <=> ADP + GTP (R00330, EC 2.7.4.6). Catalysed by nucleoside-diphosphate kinase: ndk.

Further reactions
* dTMP => dTDP. ATP + dTMP <=> ADP + dTDP (R02094, EC 2.7.4.9). Catalysed by dTMP kinase: tmk (OXIME_001668).
* dTDP <=> dTTP. ATP + dTDP <=> ADP + dTTP (R02093, EC 2.7.4.6). Catalysed by nucleoside-diphosphate kinase: ndk.
* dCMP => dUMP. dCMP + H2O <=> dUMP + Ammonia (R01663, EC 3.5.4.12). Catalysed by dCMP deaminase: OXIME_000359.
* dUMP => dUDP. ATP + dUMP <=> ADP + dUDP (R02098, EC 2.7.4.9). Catalysed by dTMP kinase: tmk.
* dCTP => dUTP. dCTP + H2O <=> dUTP + Ammonia (R02325, EC 3.5.4.13). Catalysed by dCTP deaminase: dcd (OXIME_000461).
* ATP => ADP. ATP + H2O <=> ADP + Orthophosphate (R00086, EC 3.6.1.15). Catalysed by nucleoside-triphosphatase: OXIME_000877.
* dIDP <=> dITP. ATP + dIDP <=> ADP + dITP (R03530, EC 2.7.4.6). Catalysed by nucleoside-diphosphate kinase: ndk.
* XTP => XDP. XTP + H2O <=> XDP + Orthophosphate (R12589, EC 3.6.1.73). Catalysed by inosine/xanthosine triphosphatase: OXIME_000938.
* ITP => IDP. ITP + H2O <=> IDP + Orthophosphate (R00719, EC 3.6.1.73). Catalysed by inosine/xanthosine triphosphatase: OXIME_000938.
* IDP <=> ITP. ATP + IDP <=> ADP + ITP (R00722, EC 2.7.4.6). Catalysed by nucleoside-diphosphate kinase: ndk.

Modules complete in this genome
* Adenine ribonucleotide biosynthesis, IMP => ADP,ATP (M00049)
